# Pyrimidine metabolism - Corynebacterium glutamicum ATCC 21831
KEGG pathway cgj00240
Organism: Corynebacterium glutamicum ATCC 21831 (Prokaryotes > Bacteria > Actinomycetota > Corynebacterium)
The steps and any description are KEGG's general ones. This genome's genes are matched to them by orthology.
Class: Metabolism > Nucleotide metabolism

Pyrimidine deoxyribonucleotide biosynthesis, UDP => dTTP (module M00938, complete in this genome)
Step 1: UDP => dUDP. dUDP + Thioredoxin disulfide + H2O <=> Thioredoxin + UDP (R02018, EC 1.17.4.1). Catalysed by ribonucleoside-diphosphate reductase alpha chain: AR0_12150; ribonucleoside-diphosphate reductase beta chain: AR0_12125.
Step 2: dUDP <=> dUTP. ATP + dUDP <=> ADP + dUTP (R02331, EC 2.7.4.6). Catalysed by nucleoside-diphosphate kinase: AR0_11345.
Step 3: dUTP => dUMP. dUTP + H2O <=> dUMP + Diphosphate (R02100, EC 3.6.1.23). Catalysed by dUTP diphosphatase: AR0_08965.
Step 4: dUMP => dTMP. dUMP + 5,10-Methylenetetrahydrofolate <=> Dihydrofolate + dTMP (R02101, EC 2.1.1.45). Catalysed by thymidylate synthase: AR0_04780. Alternatively: 5,10-Methylenetetrahydrofolate + dUMP + NADPH + H+ <=> Tetrahydrofolate + dTMP + NADP+ (R06613, EC 2.1.1.148). Catalysed by thymidylate synthase (FAD): AR0_09300.
Step 5: dTMP => dTDP. ATP + dTMP <=> ADP + dTDP (R02094, EC 2.7.4.9). Catalysed by dTMP kinase: AR0_04335.
Step 6: dTDP <=> dTTP. ATP + dTDP <=> ADP + dTTP (R02093, EC 2.7.4.6). Catalysed by nucleoside-diphosphate kinase: AR0_11345.

Pyrimidine ribonucleotide biosynthesis, UMP => UDP/UTP,CDP/CTP (module M00052, complete in this genome)
Step 1: UMP <=> UDP. ATP + UMP <=> ADP + UDP (R00158, EC 2.7.4.22). Catalysed by uridylate kinase: pyrH (AR0_09555).
Step 2: UDP <=> UTP. ATP + UDP <=> ADP + UTP (R00156, EC 2.7.4.6). Catalysed by nucleoside-diphosphate kinase: AR0_11345.
Step 3: UTP => CTP. ATP + UTP + Ammonia <=> ADP + Orthophosphate + CTP (R00571, EC 6.3.4.2). Catalysed by CTP synthase: AR0_07620. Alternatively: ATP + UTP + L-Glutamine + H2O <=> ADP + Orthophosphate + CTP + L-Glutamate (R00573, EC 6.3.4.2). Catalysed by CTP synthase: AR0_07620.
Step 4: CTP <=> CDP. ATP + CDP <=> ADP + CTP (R00570, EC 2.7.4.6). Catalysed by nucleoside-diphosphate kinase: AR0_11345.

Deoxyribonucleotide biosynthesis, ADP/GDP/CDP/UDP => dATP/dGTP/dCTP/dUTP (module M00053, complete in this genome)
Step 1: ADP => dADP. dADP + Thioredoxin disulfide + H2O <=> Thioredoxin + ADP (R02017, EC 1.17.4.1). Catalysed by ribonucleoside-diphosphate reductase alpha chain: AR0_12150; ribonucleoside-diphosphate reductase beta chain: AR0_12125.
Step 2: dADP => dATP. ATP + dADP <=> ADP + dATP (R01137, EC 2.7.4.6). Catalysed by nucleoside-diphosphate kinase: AR0_11345.
Step 3: New starting compound: GDP => dGDP. dGDP + Thioredoxin disulfide + H2O <=> GDP + Thioredoxin (R02019, EC 1.17.4.1). Catalysed by ribonucleoside-diphosphate reductase alpha chain: AR0_12150; ribonucleoside-diphosphate reductase beta chain: AR0_12125.
Step 4: dGDP => dGTP. ATP + dGDP <=> ADP + dGTP (R01857, EC 2.7.4.6). Catalysed by nucleoside-diphosphate kinase: AR0_11345.
Step 5: New starting compound: CDP => dCDP. dCDP + Thioredoxin disulfide + H2O <=> Thioredoxin + CDP (R02024, EC 1.17.4.1). Catalysed by ribonucleoside-diphosphate reductase alpha chain: AR0_12150; ribonucleoside-diphosphate reductase beta chain: AR0_12125.
Step 6: dCDP <=> dCTP. ATP + dCDP <=> ADP + dCTP (R02326, EC 2.7.4.6). Catalysed by nucleoside-diphosphate kinase: AR0_11345.
Step 7: New starting compound: UDP => dUDP. Reaction R02018 (AR0_12150, AR0_12125), as in step 1 of module M00938.
Step 8: dUDP <=> dUTP. Reaction R02331 (AR0_11345), as in step 2 of module M00938.

De novo pyrimidine biosynthesis, glutamine (+ PRPP) => UMP (module M00051, partly present)
Step 1: L-Glutamine => Carbamoyl phosphate. 2 ATP + L-Glutamine + HCO3- + H2O <=> 2 ADP + Orthophosphate + L-Glutamate + Carbamoyl phosphate (R00575, EC 6.3.5.5). Catalysed by carbamoyl-phosphate synthase large subunit: carB (AR0_08550); carbamoyl-phosphate synthase small subunit: AR0_08555.
Step 2: Carbamoyl phosphate => N-Carbamoyl-L-aspartate. Carbamoyl phosphate + L-Aspartate <=> Orthophosphate + N-Carbamoyl-L-aspartate (R01397, EC 2.1.3.2). Catalysed by aspartate carbamoyltransferase catalytic subunit: AR0_08565.
Step 3: N-Carbamoyl-L-aspartate <=> (S)-Dihydroorotate. (S)-Dihydroorotate + H2O <=> N-Carbamoyl-L-aspartate (R01993, EC 3.5.2.3). Catalysed by dihydroorotase: pyrC (AR0_08560).
Step 4: (S)-Dihydroorotate <=> Orotate. (S)-Dihydroorotate + Quinone <=> Orotate + Hydroquinone (R01868, EC 1.3.5.2). Catalysed by dihydroorotate dehydrogenase: AR0_08130.
Step 5: Orotate + 5-Phospho-alpha-D-ribose 1-diphosphate <=> Orotidine 5'-phosphate. Orotidine 5'-phosphate + Diphosphate <=> Orotate + 5-Phospho-alpha-D-ribose 1-diphosphate (R01870, EC 2.4.2.10). Catalysed by orotate phosphoribosyltransferase: AR0_13435.
Step 6: Orotidine 5'-phosphate => UMP. Orotidine 5'-phosphate <=> UMP + CO2 (R00965, EC 4.1.1.23). Catalysed by orotidine-5'-phosphate decarboxylase: AR0_08545.

Further reactions
* 3-Oxopropanoate => 3-Hydroxypropanoate. 3-Hydroxypropanoate + NADP+ <=> 3-Oxopropanoate + NADPH + H+ (R09289, EC 1.1.1.-). Catalysed by 3-hydroxypropanoate dehydrogenase: AR0_14605.
* Uracil => UMP. UMP + Diphosphate <=> Uracil + 5-Phospho-alpha-D-ribose 1-diphosphate (R00966, EC 2.4.2.9). Catalysed by uracil phosphoribosyltransferase: AR0_04010; pyrimidine operon attenuation protein / uracil phosphoribosyltransferase: AR0_08570.
* UMP => Uridine. UMP + H2O <=> Uridine + Orthophosphate (R00963, EC 3.1.3.5). Catalysed by 5'-nucleotidase: AR0_00125, AR0_02010; 5'-nucleotidase: AR0_10745.
* Uridine => Uracil. Uridine + H2O <=> Uracil + D-Ribose (R01080, EC 3.2.2.3). Catalysed by inosine/uridine nucleosidase: rihB (AR0_07345).
* dUMP => dUDP. ATP + dUMP <=> ADP + dUDP (R02098, EC 2.7.4.9). Catalysed by dTMP kinase: AR0_04335.
* dUMP => Deoxyuridine. dUMP + H2O <=> Deoxyuridine + Orthophosphate (R02102, EC 3.1.3.5). Catalysed by 5'-nucleotidase: AR0_00125, AR0_02010; 5'-nucleotidase: AR0_10745.
* dTMP => Thymidine. dTMP + H2O <=> Thymidine + Orthophosphate (R01569, EC 3.1.3.5). Catalysed by 5'-nucleotidase: AR0_00125, AR0_02010; 5'-nucleotidase: AR0_10745.
* dTTP => dTMP. dTTP + H2O <=> dTMP + Diphosphate (R11323, EC 3.6.1.-). Catalysed by nucleoside triphosphate pyrophosphatase: AR0_04115.
* UTP => UMP. UTP + H2O <=> UMP + Diphosphate (R00662, EC 3.6.1.-). Catalysed by nucleoside triphosphate pyrophosphatase: AR0_04115.
* CTP => CMP. CTP + H2O <=> CMP + Diphosphate (R00515, EC 3.6.1.-). Catalysed by nucleoside triphosphate pyrophosphatase: AR0_04115.
* Cytosine => Uracil. Cytosine + H2O <=> Uracil + Ammonia (R00974, EC 3.5.4.1). Catalysed by cytosine/creatinine deaminase: AR0_00680.
* CMP => Cytidine. CMP + H2O <=> Cytidine + Orthophosphate (R00511, EC 3.1.3.5). Catalysed by 5'-nucleotidase: AR0_00125, AR0_02010; 5'-nucleotidase: AR0_10745.
* CMP <=> CDP. ATP + CMP <=> ADP + CDP (R00512, EC 2.7.4.25). Catalysed by CMP/dCMP kinase: AR0_07670.
* dCMP => Deoxycytidine. dCMP + H2O <=> Deoxycytidine + Orthophosphate (R01664, EC 3.1.3.5). Catalysed by 5'-nucleotidase: AR0_00125, AR0_02010; 5'-nucleotidase: AR0_10745.
* dCMP <=> dCDP. ATP + dCMP <=> ADP + dCDP (R01665, EC 2.7.4.25). Catalysed by CMP/dCMP kinase: AR0_07670.
* 2'-Deoxy-5-hydroxymethylcytidine-5'-diphosphate => 2'-Deoxy-5-hydroxymethylcytidine-5'-triphosphate. 2'-Deoxy-5-hydroxymethylcytidine-5'-diphosphate + ATP <=> 2'-Deoxy-5-hydroxymethylcytidine-5'-triphosphate + ADP (R00139, EC 2.7.4.6). Catalysed by nucleoside-diphosphate kinase: AR0_11345.
* dCTP => dUTP. dCTP + H2O <=> dUTP + Ammonia (R02325, EC 3.5.4.13). Catalysed by dCTP deaminase: AR0_13825.
* 5-Methylcytosine => Thymine. 5-Methylcytosine + H2O <=> Thymine + Ammonia (R01411, EC 3.5.4.1). Catalysed by cytosine/creatinine deaminase: AR0_00680.

Compounds on the reference map, across all species
UDP; DNA; RNA; CMP; CTP; L-Glutamine; UTP; Urea; beta-Alanine; UMP; Uracil; CDP; 5-Phospho-alpha-D-ribose 1-diphosphate; Carbamoyl phosphate; Thymine; Thymidine; 3-Oxopropanoate; dCMP; Orotate; Uridine; (S)-Dihydroorotate; dTDP; dTMP; dUMP; Cytosine; Malonate; 5,6-Dihydrouracil; N-Carbamoyl-L-aspartate; dCTP; dTTP; dUTP; Cytidine; Deoxyuridine; 2-Deoxy-D-ribose 1-phosphate; dCDP; Barbiturate; Deoxycytidine; 3',5'-Cyclic CMP; 3-Hydroxypropanoate; Orotidine 5'-phosphate; Pseudouridine 5'-phosphate; (R)-3-Amino-2-methylpropanoate; dUDP; 3'-UMP; Carbamate; Pseudouridine; Methylmalonate; 2',3'-Cyclic CMP; 2',3'-Cyclic UMP; 5-Methylcytosine; 3-Ureidopropionate; 5-Hydroxymethyldeoxycytidylate; 5-Methylbarbiturate; 3'-CMP; P1,P4-Bis(5'-uridyl) tetraphosphate; 2'-Deoxy-5-hydroxymethylcytidine-5'-diphosphate; 2'-Deoxy-5-hydroxymethylcytidine-5'-triphosphate; 3-Oxo-3-ureidopropanoate; (Z)-3-Ureidoacrylate peracid; (Z)-3-Peroxyaminoacrylate; Aminoacrylate; Ureidoacrylate; 3-Oxo-3-ureidoisobutyrate; (R)-5,6-Dihydrothymine; (R)-3-Ureidoisobutyrate; 3',5'-Cyclic UMP

Modules complete in this genome
* Pyrimidine ribonucleotide biosynthesis, UMP => UDP/UTP,CDP/CTP (M00052)
* Deoxyribonucleotide biosynthesis, ADP/GDP/CDP/UDP => dATP/dGTP/dCTP/dUTP (M00053)
* Pyrimidine deoxyribonucleotide biosynthesis, UDP => dTTP (M00938)

Related pathways
* Pentose phosphate pathway; Arginine biosynthesis; Alanine, aspartate and glutamate metabolism; Valine, leucine and isoleucine degradation; beta-Alanine metabolism
